One subsystem of Bacteroides finegoldii DSM 17565 (cgj-tang/MAMBO_MCMC_run), a genome-scale metabolic model of Bacteroides finegoldii DSM 17565: 79 reactions and 12 genes.
The model file names no subsystems; reactions are grouped by the subsystem or pathway that their identifiers have in BiGG, VMH, KEGG or MetaCyc, so a group may be only a fragment of its pathway.

1. 2-methylpropionyl-ACPmalonyl-[acyl-carrier-protein] C-acyltransferase (decarboxylating), EC 2.3.1.41
   2-methylpropionyl-ACP,isobutyryl-ACP + proton + Malonyl-[acyl-carrier protein] → 4-methyl-3-oxo-pentanoyl-ACP + acyl carrier protein + carbon dioxide  (cytosol)
   Genes: (0000000.0.peg.2033 [g11] and 0000000.0.peg.3131 [g12]) or (0000000.0.peg.3131 [g12] and 0000000.0.peg.3749 [g13])

2. 4-methyl-3-oxo-pentanoyl-ACPNADP+ oxidoreductase, EC 1.1.1.100
   4-methyl-3-oxo-pentanoyl-ACP + proton + Nicotinamide adenine dinucleotide phosphate - reduced ⇌ 4-methyl-3-hydroxy-pentanoyl-ACP + Nicotinamide adenine dinucleotide phosphate  (cytosol)
   Genes: 0000000.0.peg.1391 [g9] or 0000000.0.peg.2943 [g10]

3. 4-methyl-3-hydroxy-pentanoyl-ACP hydro-lyase, EC 4.2.1.59
   4-methyl-3-hydroxy-pentanoyl-ACP → 4-methyl-trans-pent-2-enoyl-ACP + Water  (cytosol)
   Genes: 0000000.0.peg.3838 [g7]

4. 4-methyl-trans-pent-2-enoyl-ACPNAD+ oxidoreductase (A-specific), EC 1.3.1.9
   4-methyl-trans-pent-2-enoyl-ACP + proton + Nicotinamide adenine dinucleotide - reduced → 4-methyl-pentanoyl-ACP + Nicotinamide adenine dinucleotide  (cytosol)
   Genes: 0000000.0.peg.490 [g232]

5. 4-methyl-pentanoyl-ACPmalonyl-[acyl-carrier-protein] C-acyltransferase (decarboxylating), EC 2.3.1.41
   4-methyl-pentanoyl-ACP + proton + Malonyl-[acyl-carrier protein] → 6-methyl-3-oxo-heptanoyl-ACP + acyl carrier protein + carbon dioxide  (cytosol)
   Genes: (0000000.0.peg.2033 [g11] and 0000000.0.peg.3131 [g12]) or (0000000.0.peg.3131 [g12] and 0000000.0.peg.3749 [g13])

6. 6-methyl-3-oxo-heptanoyl-ACPNADP+ oxidoreductase, EC 1.1.1.100
   6-methyl-3-oxo-heptanoyl-ACP + proton + Nicotinamide adenine dinucleotide phosphate - reduced ⇌ 6-methyl-3-hydroxy-heptanoyl-ACP + Nicotinamide adenine dinucleotide phosphate  (cytosol)
   Genes: 0000000.0.peg.1391 [g9] or 0000000.0.peg.2943 [g10]

7. 6-methyl-3-hydroxy-heptanoyl-ACP hydro-lyase, EC 4.2.1.59
   6-methyl-3-hydroxy-heptanoyl-ACP → 6-methyl-trans-hept-2-enoyl-ACP + Water  (cytosol)
   Genes: 0000000.0.peg.3838 [g7]

8. 6-methyl-trans-hept-2-enoyl-ACPNAD+ oxidoreductase (A-specific), EC 1.3.1.9
   6-methyl-trans-hept-2-enoyl-ACP + proton + Nicotinamide adenine dinucleotide - reduced → 6-methyl-heptanoyl-ACP + Nicotinamide adenine dinucleotide  (cytosol)
   Genes: 0000000.0.peg.490 [g232]

9. 6-methyl-heptanoyl-ACPmalonyl-[acyl-carrier-protein] C-acyltransferase (decarboxylating), EC 2.3.1.41
   6-methyl-heptanoyl-ACP + proton + Malonyl-[acyl-carrier protein] → 8-methyl-3-oxo-nonanoyl-ACP + acyl carrier protein + carbon dioxide  (cytosol)
   Genes: (0000000.0.peg.2033 [g11] and 0000000.0.peg.3131 [g12]) or (0000000.0.peg.3131 [g12] and 0000000.0.peg.3749 [g13])

10. 8-methyl-3-oxo-nonanoyl-ACPNADP+ oxidoreductase, EC 1.1.1.100
   8-methyl-3-oxo-nonanoyl-ACP + proton + Nicotinamide adenine dinucleotide phosphate - reduced ⇌ 8-methyl-3-hydroxy-nonanoyl-ACP + Nicotinamide adenine dinucleotide phosphate  (cytosol)
   Genes: 0000000.0.peg.1391 [g9] or 0000000.0.peg.2943 [g10]

11. 8-methyl-3-hydroxy-nonanoyl-ACP hydro-lyase, EC 4.2.1.59
   8-methyl-3-hydroxy-nonanoyl-ACP → 8-methyl-trans-non-2-enoyl-ACP + Water  (cytosol)
   Genes: 0000000.0.peg.3838 [g7]

12. 8-methyl-trans-non-2-enoyl-ACPNAD+ oxidoreductase (A-specific), EC 1.3.1.9
   8-methyl-trans-non-2-enoyl-ACP + proton + Nicotinamide adenine dinucleotide - reduced → 8-methyl-nonanoyl-ACP + Nicotinamide adenine dinucleotide  (cytosol)
   Genes: 0000000.0.peg.490 [g232]

13. 8-methyl-nonanoyl-ACPmalonyl-[acyl-carrier-protein] C-acyltransferase (decarboxylating), EC 2.3.1.41
   8-methyl-nonanoyl-ACP + proton + Malonyl-[acyl-carrier protein] → 10-methyl-3-oxo-undecanoyl-ACP + acyl carrier protein + carbon dioxide  (cytosol)
   Genes: (0000000.0.peg.2033 [g11] and 0000000.0.peg.3131 [g12]) or (0000000.0.peg.3131 [g12] and 0000000.0.peg.3749 [g13])

14. 10-methyl-3-oxo-undecanoyl-ACPNADP+ oxidoreductase, EC 1.1.1.100
   10-methyl-3-oxo-undecanoyl-ACP + proton + Nicotinamide adenine dinucleotide phosphate - reduced ⇌ 10-methyl-3-hydroxy-undecanoyl-ACP + Nicotinamide adenine dinucleotide phosphate  (cytosol)
   Genes: 0000000.0.peg.1391 [g9] or 0000000.0.peg.2943 [g10]

15. 10-methyl-3-hydroxy-undecanoyl-ACP hydro-lyase, EC 4.2.1.59
   10-methyl-3-hydroxy-undecanoyl-ACP → 10-methyl-trans-undec-2-enoyl-ACP + Water  (cytosol)
   Genes: 0000000.0.peg.3838 [g7]

16. 10-methyl-trans-undec-2-enoyl-ACPNAD+ oxidoreductase (A-specific), EC 1.3.1.9
   10-methyl-trans-undec-2-enoyl-ACP + proton + Nicotinamide adenine dinucleotide - reduced → 10-methyl-undecanoyl-ACP + Nicotinamide adenine dinucleotide  (cytosol)
   Genes: 0000000.0.peg.490 [g232]

17. 10-methyl-undecanoyl-ACPmalonyl-[acyl-carrier-protein] C-acyltransferase (decarboxylating), EC 2.3.1.41
   10-methyl-undecanoyl-ACP + proton + Malonyl-[acyl-carrier protein] → 12-methyl-3-oxo-tridecanoyl-ACP + acyl carrier protein + carbon dioxide  (cytosol)
   Genes: (0000000.0.peg.2033 [g11] and 0000000.0.peg.3131 [g12]) or (0000000.0.peg.3131 [g12] and 0000000.0.peg.3749 [g13])

18. 12-methyl-3-oxo-tridecanoyl-ACPNADP+ oxidoreductase, EC 1.1.1.100
   12-methyl-3-oxo-tridecanoyl-ACP + proton + Nicotinamide adenine dinucleotide phosphate - reduced ⇌ 12-methyl-3-hydroxy-tridecanoyl-ACP + Nicotinamide adenine dinucleotide phosphate  (cytosol)
   Genes: 0000000.0.peg.1391 [g9] or 0000000.0.peg.2943 [g10]

19. 12-methyl-3-hydroxy-tridecanoyl-ACP hydro-lyase, EC 4.2.1.59
   12-methyl-3-hydroxy-tridecanoyl-ACP → 12-methyl-trans-tridec-2-enoyl-ACP + Water  (cytosol)
   Genes: 0000000.0.peg.3838 [g7]

20. 12-methyl-trans-tridec-2-enoyl-ACPNAD+ oxidoreductase (A-specific), EC 1.3.1.9
   12-methyl-trans-tridec-2-enoyl-ACP + proton + Nicotinamide adenine dinucleotide - reduced → 12-methyl-tridecanoyl-ACP + Nicotinamide adenine dinucleotide  (cytosol)
   Genes: 0000000.0.peg.490 [g232]

21. 12-methyl-tridecanoyl-ACPmalonyl-[acyl-carrier-protein] C-acyltransferase (decarboxylating), EC 2.3.1.41
   12-methyl-tridecanoyl-ACP + proton + Malonyl-[acyl-carrier protein] → 14-methyl-3-oxo-pentadecanoyl-ACP + acyl carrier protein + carbon dioxide  (cytosol)
   Genes: (0000000.0.peg.2033 [g11] and 0000000.0.peg.3131 [g12]) or (0000000.0.peg.3131 [g12] and 0000000.0.peg.3749 [g13])

22. 14-methyl-3-oxo-pentadecanoyl-ACPNADP+ oxidoreductase, EC 1.1.1.100
   14-methyl-3-oxo-pentadecanoyl-ACP + proton + Nicotinamide adenine dinucleotide phosphate - reduced ⇌ 14-methyl-3-hydroxy-pentadecanoyl-ACP + Nicotinamide adenine dinucleotide phosphate  (cytosol)
   Genes: 0000000.0.peg.1391 [g9] or 0000000.0.peg.2943 [g10]

23. 14-methyl-3-hydroxy-pentadecanoyl-ACP hydro-lyase, EC 4.2.1.59
   14-methyl-3-hydroxy-pentadecanoyl-ACP → 14-methyl-trans-pentadec-2-enoyl-ACP + Water  (cytosol)
   Genes: 0000000.0.peg.3838 [g7]

24. 14-methyl-trans-pentadec-2-enoyl-ACPNAD+ oxidoreductase (A-specific), EC 1.3.1.9
   14-methyl-trans-pentadec-2-enoyl-ACP + proton + Nicotinamide adenine dinucleotide - reduced → 14-methyl-pentadecanoyl-ACP + Nicotinamide adenine dinucleotide  (cytosol)
   Genes: 0000000.0.peg.490 [g232]

25. 3-methylbutanoyl-ACPmalonyl-[acyl-carrier-protein] C-acyltransferase (decarboxylating), EC 2.3.1.41
   3-methylbutanoyl-ACP,isovaleryl-ACP + proton + Malonyl-[acyl-carrier protein] → 5-methyl-3-oxo-hexanoyl-ACP + acyl carrier protein + carbon dioxide  (cytosol)
   Genes: (0000000.0.peg.2033 [g11] and 0000000.0.peg.3131 [g12]) or (0000000.0.peg.3131 [g12] and 0000000.0.peg.3749 [g13])

26. 5-methyl-3-oxo-hexanoyl-ACPNADP+ oxidoreductase, EC 1.1.1.100
   5-methyl-3-oxo-hexanoyl-ACP + proton + Nicotinamide adenine dinucleotide phosphate - reduced ⇌ 5-methyl-3-hydroxy-hexanoyl-ACP + Nicotinamide adenine dinucleotide phosphate  (cytosol)
   Genes: 0000000.0.peg.1391 [g9] or 0000000.0.peg.2943 [g10]

27. 5-methyl-3-hydroxy-hexanoyl-ACP hydro-lyase, EC 4.2.1.59
   5-methyl-3-hydroxy-hexanoyl-ACP → 5-methyl-trans-hex-2-enoyl-ACP + Water  (cytosol)
   Genes: 0000000.0.peg.3838 [g7]

28. 5-methyl-trans-hex-2-enoyl-ACPNAD+ oxidoreductase (A-specific), EC 1.3.1.9
   5-methyl-trans-hex-2-enoyl-ACP + proton + Nicotinamide adenine dinucleotide - reduced → 5-methyl-hexanoyl-ACP + Nicotinamide adenine dinucleotide  (cytosol)
   Genes: 0000000.0.peg.490 [g232]

29. 5-methyl-hexanoyl-ACPmalonyl-[acyl-carrier-protein] C-acyltransferase (decarboxylating), EC 2.3.1.41
   5-methyl-hexanoyl-ACP + proton + Malonyl-[acyl-carrier protein] → 7-methyl-3-oxo-octanoyl-ACP + acyl carrier protein + carbon dioxide  (cytosol)
   Genes: (0000000.0.peg.2033 [g11] and 0000000.0.peg.3131 [g12]) or (0000000.0.peg.3131 [g12] and 0000000.0.peg.3749 [g13])

30. 7-methyl-3-oxo-octanoyl-ACPNADP+ oxidoreductase, EC 1.1.1.100
   7-methyl-3-oxo-octanoyl-ACP + proton + Nicotinamide adenine dinucleotide phosphate - reduced ⇌ 7-methyl-3-hydroxy-octanoyl-ACP + Nicotinamide adenine dinucleotide phosphate  (cytosol)
   Genes: 0000000.0.peg.1391 [g9] or 0000000.0.peg.2943 [g10]

31. 7-methyl-3-hydroxy-octanoyl-ACP hydro-lyase, EC 4.2.1.59
   7-methyl-3-hydroxy-octanoyl-ACP → 7-methyl-trans-oct-2-enoyl-ACP + Water  (cytosol)
   Genes: 0000000.0.peg.3838 [g7]

32. 7-methyl-trans-oct-2-enoyl-ACPNAD+ oxidoreductase (A-specific), EC 1.3.1.9
   7-methyl-trans-oct-2-enoyl-ACP + proton + Nicotinamide adenine dinucleotide - reduced → 7-methyl-octanoyl-ACP + Nicotinamide adenine dinucleotide  (cytosol)
   Genes: 0000000.0.peg.490 [g232]

33. 7-methyl-octanoyl-ACPmalonyl-[acyl-carrier-protein] C-acyltransferase (decarboxylating), EC 2.3.1.41
   7-methyl-octanoyl-ACP + proton + Malonyl-[acyl-carrier protein] → 9-methyl-3-oxo-decanoyl-ACP + acyl carrier protein + carbon dioxide  (cytosol)
   Genes: (0000000.0.peg.2033 [g11] and 0000000.0.peg.3131 [g12]) or (0000000.0.peg.3131 [g12] and 0000000.0.peg.3749 [g13])

34. 9-methyl-3-oxo-decanoyl-ACPNADP+ oxidoreductase, EC 1.1.1.100
   9-methyl-3-oxo-decanoyl-ACP + proton + Nicotinamide adenine dinucleotide phosphate - reduced ⇌ 9-methyl-3-hydroxy-decanoyl-ACP + Nicotinamide adenine dinucleotide phosphate  (cytosol)
   Genes: 0000000.0.peg.1391 [g9] or 0000000.0.peg.2943 [g10]

35. 9-methyl-3-hydroxy-decanoyl-ACP hydro-lyase, EC 4.2.1.59
   9-methyl-3-hydroxy-decanoyl-ACP → 9-methyl-trans-dec-2-enoyl-ACP + Water  (cytosol)
   Genes: 0000000.0.peg.3838 [g7]

36. 9-methyl-trans-dec-2-enoyl-ACPNAD+ oxidoreductase (A-specific), EC 1.3.1.9
   9-methyl-trans-dec-2-enoyl-ACP + proton + Nicotinamide adenine dinucleotide - reduced → 9-methyl-decanoyl-ACP + Nicotinamide adenine dinucleotide  (cytosol)
   Genes: 0000000.0.peg.490 [g232]

37. 9-methyl-decanoyl-ACPmalonyl-[acyl-carrier-protein] C-acyltransferase (decarboxylating), EC 2.3.1.41
   9-methyl-decanoyl-ACP + proton + Malonyl-[acyl-carrier protein] → 11-methyl-3-oxo-dodecanoyl-ACP + acyl carrier protein + carbon dioxide  (cytosol)
   Genes: (0000000.0.peg.2033 [g11] and 0000000.0.peg.3131 [g12]) or (0000000.0.peg.3131 [g12] and 0000000.0.peg.3749 [g13])

38. 11-methyl-3-oxo-dodecanoyl-ACPNADP+ oxidoreductase, EC 1.1.1.100
   11-methyl-3-oxo-dodecanoyl-ACP + proton + Nicotinamide adenine dinucleotide phosphate - reduced ⇌ 11-methyl-3-hydroxy-dodecanoyl-ACP + Nicotinamide adenine dinucleotide phosphate  (cytosol)
   Genes: 0000000.0.peg.1391 [g9] or 0000000.0.peg.2943 [g10]

39. 11-methyl-3-hydroxy-dodecanoyl-ACP hydro-lyase, EC 4.2.1.59
   11-methyl-3-hydroxy-dodecanoyl-ACP → 11-methyl-trans-dodec-2-enoyl-ACP + Water  (cytosol)
   Genes: 0000000.0.peg.3838 [g7]

40. 11-methyl-trans-dodec-2-enoyl-ACPNAD+ oxidoreductase (A-specific), EC 1.3.1.9
   11-methyl-trans-dodec-2-enoyl-ACP + proton + Nicotinamide adenine dinucleotide - reduced → 11-methyl-dodecanoyl-ACP + Nicotinamide adenine dinucleotide  (cytosol)
   Genes: 0000000.0.peg.490 [g232]

41. 11-methyl-dodecanoyl-ACPmalonyl-[acyl-carrier-protein] C-acyltransferase (decarboxylating), EC 2.3.1.41
   11-methyl-dodecanoyl-ACP + proton + Malonyl-[acyl-carrier protein] → 13-methyl-3-oxo-tetra-decanoyl-ACP + acyl carrier protein + carbon dioxide  (cytosol)
   Genes: (0000000.0.peg.2033 [g11] and 0000000.0.peg.3131 [g12]) or (0000000.0.peg.3131 [g12] and 0000000.0.peg.3749 [g13])

42. 13-methyl-3-oxo-tetra-decanoyl-ACPNADP+ oxidoreductase, EC 1.1.1.100
   13-methyl-3-oxo-tetra-decanoyl-ACP + proton + Nicotinamide adenine dinucleotide phosphate - reduced ⇌ 13-methyl-3-hydroxy-tetra-decanoyl-ACP + Nicotinamide adenine dinucleotide phosphate  (cytosol)
   Genes: 0000000.0.peg.1391 [g9] or 0000000.0.peg.2943 [g10]

43. 13-methyl-3-hydroxy-tetra-decanoyl-ACP hydro-lyase, EC 4.2.1.59
   13-methyl-3-hydroxy-tetra-decanoyl-ACP → 13-methyl-trans-tetra-dec-2-enoyl-ACP + Water  (cytosol)
   Genes: 0000000.0.peg.3838 [g7]

44. 13-methyl-trans-tetra-dec-2-enoyl-ACPNAD+ oxidoreductase (A-specific), EC 1.3.1.9
   13-methyl-trans-tetra-dec-2-enoyl-ACP + proton + Nicotinamide adenine dinucleotide - reduced → 13-methyl-tetra-decanoyl-ACP + Nicotinamide adenine dinucleotide  (cytosol)
   Genes: 0000000.0.peg.490 [g232]

45. 13-methyl-tetra-decanoyl-ACPmalonyl-[acyl-carrier-protein] C-acyltransferase (decarboxylating), EC 2.3.1.41
   13-methyl-tetra-decanoyl-ACP + proton + Malonyl-[acyl-carrier protein] → 15-methyl-3-oxo-hexa-decanoyl-ACP + acyl carrier protein + carbon dioxide  (cytosol)
   Genes: (0000000.0.peg.2033 [g11] and 0000000.0.peg.3131 [g12]) or (0000000.0.peg.3131 [g12] and 0000000.0.peg.3749 [g13])

46. 15-methyl-3-oxo-hexa-decanoyl-ACPNADP+ oxidoreductase, EC 1.1.1.100
   15-methyl-3-oxo-hexa-decanoyl-ACP + proton + Nicotinamide adenine dinucleotide phosphate - reduced ⇌ 15-methyl-3-hydroxy-hexa-decanoyl-ACP + Nicotinamide adenine dinucleotide phosphate  (cytosol)
   Genes: 0000000.0.peg.1391 [g9] or 0000000.0.peg.2943 [g10]

47. 15-methyl-3-hydroxy-hexa-decanoyl-ACP hydro-lyase, EC 4.2.1.59
   15-methyl-3-hydroxy-hexa-decanoyl-ACP → 15-methyl-trans-hexa-dec-2-enoyl-ACP + Water  (cytosol)
   Genes: 0000000.0.peg.3838 [g7]

48. 15-methyl-trans-hexa-dec-2-enoyl-ACPNAD+ oxidoreductase (A-specific), EC 1.3.1.9
   15-methyl-trans-hexa-dec-2-enoyl-ACP + proton + Nicotinamide adenine dinucleotide - reduced → 15-methyl-hexa-decanoyl-ACP + Nicotinamide adenine dinucleotide  (cytosol)
   Genes: 0000000.0.peg.490 [g232]

49. 4-methyl-3-oxo-hexanoyl-ACPmalonyl-[acyl-carrier-protein] C-acyltransferase (decarboxylating), EC 2.3.1.41
   2-methylbutanoyl-ACP,2-methylbutyryl-ACP + proton + Malonyl-[acyl-carrier protein] → 4-methyl-3-oxo-hexanoyl-ACP + acyl carrier protein + carbon dioxide  (cytosol)
   Genes: (0000000.0.peg.2033 [g11] and 0000000.0.peg.3131 [g12]) or (0000000.0.peg.3131 [g12] and 0000000.0.peg.3749 [g13])

50. 4-methyl-3-oxo-hexanoyl-ACPNADP+ oxidoreductase, EC 1.1.1.100
   4-methyl-3-oxo-hexanoyl-ACP + proton + Nicotinamide adenine dinucleotide phosphate - reduced ⇌ 4-methyl-3-hydroxy-hexanoyl-ACP + Nicotinamide adenine dinucleotide phosphate  (cytosol)
   Genes: 0000000.0.peg.1391 [g9] or 0000000.0.peg.2943 [g10]

51. 4-methyl-3-hydroxy-hexanoyl-ACP hydro-lyase, EC 4.2.1.59
   4-methyl-3-hydroxy-hexanoyl-ACP → 4-methyl-trans-hex-2-enoyl-ACP + Water  (cytosol)
   Genes: 0000000.0.peg.3838 [g7]

52. 4-methyl-trans-hex-2-enoyl-ACPNAD+ oxidoreductase (A-specific), EC 1.3.1.9
   4-methyl-trans-hex-2-enoyl-ACP + proton + Nicotinamide adenine dinucleotide - reduced → 4-methyl-hexanoyl-ACP + Nicotinamide adenine dinucleotide  (cytosol)
   Genes: 0000000.0.peg.490 [g232]

53. 4-methyl-hexanoyl-ACPmalonyl-[acyl-carrier-protein] C-acyltransferase (decarboxylating), EC 2.3.1.41
   4-methyl-hexanoyl-ACP + proton + Malonyl-[acyl-carrier protein] → 6-methyl-3-oxo-octanoyl-ACP + acyl carrier protein + carbon dioxide  (cytosol)
   Genes: (0000000.0.peg.2033 [g11] and 0000000.0.peg.3131 [g12]) or (0000000.0.peg.3131 [g12] and 0000000.0.peg.3749 [g13])

54. 6-methyl-3-oxo-octanoyl-ACPNADP+ oxidoreductase, EC 1.1.1.100
   6-methyl-3-oxo-octanoyl-ACP + proton + Nicotinamide adenine dinucleotide phosphate - reduced ⇌ 6-methyl-3-hydroxy-octanoyl-ACP + Nicotinamide adenine dinucleotide phosphate  (cytosol)
   Genes: 0000000.0.peg.1391 [g9] or 0000000.0.peg.2943 [g10]

55. 6-methyl-3-hydroxy-octanoyl-ACP hydro-lyase, EC 4.2.1.59
   6-methyl-3-hydroxy-octanoyl-ACP → 6-methyl-trans-oct-2-enoyl-ACP + Water  (cytosol)
   Genes: 0000000.0.peg.3838 [g7]

56. 6-methyl-trans-oct-2-enoyl-ACPNAD+ oxidoreductase (A-specific), EC 1.3.1.9
   6-methyl-trans-oct-2-enoyl-ACP + proton + Nicotinamide adenine dinucleotide - reduced → 6-methyl-octanoyl-ACP + Nicotinamide adenine dinucleotide  (cytosol)
   Genes: 0000000.0.peg.490 [g232]

57. 6-methyl-octanoyl-ACPmalonyl-[acyl-carrier-protein] C-acyltransferase (decarboxylating), EC 2.3.1.41
   6-methyl-octanoyl-ACP + proton + Malonyl-[acyl-carrier protein] → 8-methyl-3-oxo-decanoyl-ACP + acyl carrier protein + carbon dioxide  (cytosol)
   Genes: (0000000.0.peg.2033 [g11] and 0000000.0.peg.3131 [g12]) or (0000000.0.peg.3131 [g12] and 0000000.0.peg.3749 [g13])

58. 8-methyl-3-oxo-decanoyl-ACPNADP+ oxidoreductase, EC 1.1.1.100
   8-methyl-3-oxo-decanoyl-ACP + proton + Nicotinamide adenine dinucleotide phosphate - reduced ⇌ 8-methyl-3-hydroxy-decanoyl-ACP + Nicotinamide adenine dinucleotide phosphate  (cytosol)
   Genes: 0000000.0.peg.1391 [g9] or 0000000.0.peg.2943 [g10]

59. 8-methyl-3-hydroxy-decanoyl-ACP hydro-lyase, EC 4.2.1.59
   8-methyl-3-hydroxy-decanoyl-ACP → 8-methyl-trans-dec-2-enoyl-ACP + Water  (cytosol)
   Genes: 0000000.0.peg.3838 [g7]

60. 8-methyl-trans-dec-2-enoyl-ACPNAD+ oxidoreductase (A-specific), EC 1.3.1.9
   8-methyl-trans-dec-2-enoyl-ACP + proton + Nicotinamide adenine dinucleotide - reduced → 8-methyl-decanoyl-ACP + Nicotinamide adenine dinucleotide  (cytosol)
   Genes: 0000000.0.peg.490 [g232]

61. 8-methyl-decanoyl-ACPmalonyl-[acyl-carrier-protein] C-acyltransferase (decarboxylating), EC 2.3.1.41
   8-methyl-decanoyl-ACP + proton + Malonyl-[acyl-carrier protein] → 10-methyl-3-oxo-dodecanoyl-ACP + acyl carrier protein + carbon dioxide  (cytosol)
   Genes: (0000000.0.peg.2033 [g11] and 0000000.0.peg.3131 [g12]) or (0000000.0.peg.3131 [g12] and 0000000.0.peg.3749 [g13])

62. 10-methyl-3-oxo-dodecanoyl-ACPNADP+ oxidoreductase, EC 1.1.1.100
   10-methyl-3-oxo-dodecanoyl-ACP + proton + Nicotinamide adenine dinucleotide phosphate - reduced ⇌ 10-methyl-3-hydroxy-dodecanoyl-ACP + Nicotinamide adenine dinucleotide phosphate  (cytosol)
   Genes: 0000000.0.peg.1391 [g9] or 0000000.0.peg.2943 [g10]

63. 10-methyl-3-hydroxy-dodecanoyl-ACP hydro-lyase, EC 4.2.1.59
   10-methyl-3-hydroxy-dodecanoyl-ACP → 10-methyl-trans-dodec-2-enoyl-ACP + Water  (cytosol)
   Genes: 0000000.0.peg.3838 [g7]

64. 10-methyl-trans-dodec-2-enoyl-ACPNAD+ oxidoreductase (A-specific), EC 1.3.1.9
   10-methyl-trans-dodec-2-enoyl-ACP + proton + Nicotinamide adenine dinucleotide - reduced → 10-methyl-dodecanoyl-ACP + Nicotinamide adenine dinucleotide  (cytosol)
   Genes: 0000000.0.peg.490 [g232]

65. 10-methyl-dodecanoyl-ACPmalonyl-[acyl-carrier-protein] C-acyltransferase (decarboxylating), EC 2.3.1.41
   10-methyl-dodecanoyl-ACP + proton + Malonyl-[acyl-carrier protein] → 12-methyl-3-oxo-tetra-decanoyl-ACP + acyl carrier protein + carbon dioxide  (cytosol)
   Genes: (0000000.0.peg.2033 [g11] and 0000000.0.peg.3131 [g12]) or (0000000.0.peg.3131 [g12] and 0000000.0.peg.3749 [g13])

66. 12-methyl-3-oxo-tetra-decanoyl-ACPNADP+ oxidoreductase, EC 1.1.1.100
   12-methyl-3-oxo-tetra-decanoyl-ACP + proton + Nicotinamide adenine dinucleotide phosphate - reduced ⇌ 12-methyl-3-hydroxy-tetra-decanoyl-ACP + Nicotinamide adenine dinucleotide phosphate  (cytosol)
   Genes: 0000000.0.peg.1391 [g9] or 0000000.0.peg.2943 [g10]

67. 12-methyl-3-hydroxy-tetra-decanoyl-ACP hydro-lyase, EC 4.2.1.59
   12-methyl-3-hydroxy-tetra-decanoyl-ACP → 12-methyl-trans-tetra-dec-2-enoyl-ACP + Water  (cytosol)
   Genes: 0000000.0.peg.3838 [g7]

68. 12-methyl-trans-tetra-dec-2-enoyl-ACPNAD+ oxidoreductase (A-specific), EC 1.3.1.9
   12-methyl-trans-tetra-dec-2-enoyl-ACP + proton + Nicotinamide adenine dinucleotide - reduced → 12-methyl-tetra-decanoyl-ACP + Nicotinamide adenine dinucleotide  (cytosol)
   Genes: 0000000.0.peg.490 [g232]

69. 12-methyl-tetra-decanoyl-ACPmalonyl-[acyl-carrier-protein] C-acyltransferase (decarboxylating), EC 2.3.1.41
   12-methyl-tetra-decanoyl-ACP + proton + Malonyl-[acyl-carrier protein] → 14-methyl-3-oxo-hexa-decanoyl-ACP + acyl carrier protein + carbon dioxide  (cytosol)
   Genes: (0000000.0.peg.2033 [g11] and 0000000.0.peg.3131 [g12]) or (0000000.0.peg.3131 [g12] and 0000000.0.peg.3749 [g13])

70. 14-methyl-3-oxo-hexa-decanoyl-ACPNADP+ oxidoreductase, EC 1.1.1.100
   14-methyl-3-oxo-hexa-decanoyl-ACP + proton + Nicotinamide adenine dinucleotide phosphate - reduced ⇌ 14-methyl-3-hydroxy-hexa-decanoyl-ACP + Nicotinamide adenine dinucleotide phosphate  (cytosol)
   Genes: 0000000.0.peg.1391 [g9] or 0000000.0.peg.2943 [g10]

71. 14-methyl-3-hydroxy-hexa-decanoyl-ACP hydro-lyase, EC 4.2.1.59
   14-methyl-3-hydroxy-hexa-decanoyl-ACP → 14-methyl-trans-hexa-dec-2-enoyl-ACP + Water  (cytosol)
   Genes: 0000000.0.peg.3838 [g7]

72. 14-methyl-trans-hexa-dec-2-enoyl-ACPNAD+ oxidoreductase (A-specific), EC 1.3.1.9
   14-methyl-trans-hexa-dec-2-enoyl-ACP + proton + Nicotinamide adenine dinucleotide - reduced → 14-methyl-hexa-decanoyl-ACP + Nicotinamide adenine dinucleotide  (cytosol)
   Genes: 0000000.0.peg.490 [g232]

73. fatty-acid--CoA ligase (ANTEISO15), EC 6.2.1.3
   ATP + Coenzyme A + Fatty acid (Anteiso-C15:0) ⇌ fa4coa,Anteiso-C15:0 CoA Anteisopentadecanoyl-CoA + AMP + Diphosphate  (cytosol)
   Genes: 0000000.0.peg.1630 [g242] or 0000000.0.peg.2310 [g243] or 0000000.0.peg.2727 [g244] or 0000000.0.peg.2880 [g245] or 0000000.0.peg.3218 [g246]

74. fatty-acid--CoA ligase (ANTEISO17), EC 6.2.1.3
   ATP + Coenzyme A + Fatty acid (Anteiso-C17:0) ⇌ fa12coa,Anteiso-C17:0 CoA Anteisoheptadecanoyl-CoA + AMP + Diphosphate  (cytosol)
   Genes: 0000000.0.peg.1630 [g242] or 0000000.0.peg.2310 [g243] or 0000000.0.peg.2727 [g244] or 0000000.0.peg.2880 [g245] or 0000000.0.peg.3218 [g246]

75. fatty-acid--CoA ligase (ISO14), EC 6.2.1.3
   ATP + Coenzyme A + Fatty acid (Iso-C14:0) ⇌ AMP + fa1coa,Iso-C14:0 CoA Isotetradecanoyl-CoA + Diphosphate  (cytosol)
   Genes: 0000000.0.peg.1630 [g242] or 0000000.0.peg.2310 [g243] or 0000000.0.peg.2727 [g244] or 0000000.0.peg.2880 [g245] or 0000000.0.peg.3218 [g246]

76. fatty-acid--CoA ligase (ISO15), EC 6.2.1.3
   ATP + Coenzyme A + Fatty acid (Iso-C15:0) ⇌ AMP + fa3coa,Iso-C15:0 CoA Isopentadecanoyl-CoA + Diphosphate  (cytosol)
   Genes: 0000000.0.peg.1630 [g242] or 0000000.0.peg.2310 [g243] or 0000000.0.peg.2727 [g244] or 0000000.0.peg.2880 [g245] or 0000000.0.peg.3218 [g246]

77. fatty-acid--CoA ligase (ISO16), EC 6.2.1.3
   ATP + Coenzyme A + Fatty acid (iso-C16:0) ⇌ AMP + fa6coa,Iso-C16:0 CoA Isohexadecanoyl-CoA + Diphosphate  (cytosol)
   Genes: 0000000.0.peg.1630 [g242] or 0000000.0.peg.2310 [g243] or 0000000.0.peg.2727 [g244] or 0000000.0.peg.2880 [g245] or 0000000.0.peg.3218 [g246]

78. fatty-acid--CoA ligase (ISO17), EC 6.2.1.3
   ATP + Coenzyme A + Fatty acid (Iso-C17:0) ⇌ AMP + fa11coa, Iso-C17:0 CoA Isoheptadecanoyl-CoA + Diphosphate  (cytosol)
   Genes: 0000000.0.peg.1630 [g242] or 0000000.0.peg.2310 [g243] or 0000000.0.peg.2727 [g244] or 0000000.0.peg.2880 [g245] or 0000000.0.peg.3218 [g246]

79. 3-hydroxy-palmetoyl-ACP synthesis, EC 2.3.1.41
   2 proton + Malonyl-[acyl-carrier protein] + Myristoyl-ACP (n-C14:0ACP) + Nicotinamide adenine dinucleotide phosphate - reduced → R-3-hydroxypalmitoyl-[acyl-carrier protein] + acyl carrier protein + carbon dioxide + Nicotinamide adenine dinucleotide phosphate  (cytosol)

Genes: 0000000.0.peg.3838, 0000000.0.peg.1391, 0000000.0.peg.2943, 0000000.0.peg.2033, 0000000.0.peg.3131, 0000000.0.peg.3749, 0000000.0.peg.490, 0000000.0.peg.1630, 0000000.0.peg.2310, 0000000.0.peg.2727, 0000000.0.peg.2880, 0000000.0.peg.3218

Subsystem: Fatty acid synthesis